Cardiolipin Biosynthesis CL(12:0/12:0/16:0/17:0) (SMP0189039)

Organism: Homo sapiens
Category: Metabolite Pathway / Metabolic

Summary:
Cardiolipin (CL) is an important component of the inner mitochondrial membrane where it constitutes about 20% of the total lipid composition. It is essential for the optimal function of numerous enzymes that are involved in mitochondrial energy metabolism (Wikipedia). Cardiolipin biosynthesis occurs mainly in the mitochondria, but there also exists an alternative synthesis route for CDP-diacylglycerol that takes place in the endoplasmic reticulum. This second route may supplement this pathway. All membrane-localized enzymes are coloured dark green in the image. First, dihydroxyacetone phosphate (or glycerone phosphate) from glycolysis is used by the cytosolic enzyme glycerol-3-phosphate dehydrogenase [NAD(+)] to synthesize sn-glycerol 3-phosphate. Second, the mitochondrial outer membrane enzyme glycerol-3-phosphate acyltransferase esterifies an acyl-group to the sn-1 position of sn-glycerol 3-phosphate to form 1-acyl-sn-glycerol 3-phosphate (lysophosphatidic acid or LPA). Third, the enzyme 1-acyl-sn-glycerol-3-phosphate acyltransferase converts LPA into phosphatidic acid (PA or 1,2-diacyl-sn-glycerol 3-phosphate) by esterifying an acyl-group to the sn-2 position of the glycerol backbone. PA is then transferred to the inner mitochondrial membrane to continue cardiolipin synthesis. Fourth, magnesium-dependent phosphatidate cytidylyltransferase catalyzes the conversion of PA into CDP-diacylglycerol. Fifth, CDP-diacylglycerol--glycerol-3-phosphate 3-phosphatidyltransferase synthesizes phosphatidylglycerophosphate (PGP). Sixth, phosphatidylglycerophosphatase and protein-tyrosine phosphatase dephosphorylates PGP to form phosphatidylglycerol (PG). Last, cardiolipin synthase catalyzes the synthesis of cardiolipin by transferring a phosphatidyl group from a second CDP-diacylglycerol to PG. It requires a divalent metal cation cofactor.

Proteins:
Glycerol-3-phosphate dehydrogenase [NAD(+)], cytoplasmic (GPD1, P21695); 1-Acyl-sn-glycerol-3-phosphate acyltransferase epsilon (AGPAT5, Q9NUQ2); Phosphatidate cytidylyltransferase 2 (CDS2, O95674); CDP-diacylglycerol--glycerol-3-phosphate 3-phosphatidyltransferase, mitochondrial (PGS1, Q32NB8); Phosphatidylglycerophosphatase and protein-tyrosine phosphatase 1 (PTPMT1, Q8WUK0); Cardiolipin synthase (CRLS1, Q9UJA2); Glycerol-3-phosphate acyltransferase

Genes in the diagram:
GPAM

Metabolites:
CDP-DG(12:0/12:0); Coenzyme A; Cytidine monophosphate; Cytidine triphosphate; Dihydroxyacetone phosphate; Glycerol 3-phosphate; Hydrogen Ion; Lauroyl-CoA; LysoPA(12:0/0:0); NAD; NADH; PA(12:0/12:0); PG(16:0/16:0); PGP(12:0/12:0); Phosphate; Pyrophosphate; Water

Reactions among these elements:
1. Dihydroxyacetone phosphate + NADH => Glycerol 3-phosphate + NAD; catalyst: Glycerol-3-phosphate dehydrogenase [NAD(+)], cytoplasmic (GPD1)
2. Lauroyl-CoA + Glycerol 3-phosphate => Coenzyme A + LysoPA(12:0/0:0); catalyst: Glycerol-3-phosphate acyltransferase (GPAM), glycerol-3-phosphate acyltransferase
3. LysoPA(12:0/0:0) + Lauroyl-CoA => Coenzyme A + PA(12:0/12:0); catalyst: 1-Acyl-sn-glycerol-3-phosphate acyltransferase epsilon

References:
PMID 16678169, PMID 21173190, PMID 22409430, PMID 18238778, PMID 16460752, PMID 24549054, PMID 7772607, PMID 14702039, PMID 17974005